# Phosphotransferase system (PTS) - Sphingorhabdus sp. SMR4y
KEGG pathway sfla02060
Organism: Sphingorhabdus sp. SMR4y (Prokaryotes > Bacteria > Alphaproteobacteria > Sphingorhabdus)
Genes are placed on KEGG's reference pathway by orthology. The organism may not use every step.
Class: Environmental Information Processing > Membrane transport

Interactions and regulation (reference wiring, genes placed by orthology):
- Key: -> activation, -| inhibition, => induced expression, =| repressed expression, --- binding, -+- dissociation, ..> indirect effect, -/- lost interaction, ... state change.
- ptsO -> manX (phosphorylation)
- manX is linked to D-Mannose 6-phosphate (relation type not given)
- D-Mannose is linked to manX (relation type not given)
- Nitrogen is linked to ptsN (relation type not given)

Genes:
- ptsO (SPHFLASMR4Y_00970): phosphocarrier protein NPr [K02784]
- manX (SPHFLASMR4Y_00969): PTS system mannose-specific EIIAB component [K02793; EC 2.7.1.191]
- ptsI (SPHFLASMR4Y_03330): phosphoenolpyruvate-protein phosphotransferase [K08484; EC 2.7.3.9]
- ptsN (SPHFLASMR4Y_02290): nitrogen regulatory protein [K02806; EC 2.7.1.-]
